AGORA2 Bradyrhizobium yuanmingense CCBAU 35157: genome-scale metabolic model of Bradyrhizobium yuanmingense CCBAU 35157 (version 2.01)
AGORA2 reconstructs the metabolism of human-associated microbes: drafts from KBase/ModelSEED refined with the DEMETER pipeline (Heinken et al. 2023, PMID 36658342).

The model has 1405 reactions, 1274 metabolites and 1025 genes. Metabolites by compartment: cytosol 1054, extracellular space 110, periplasm 110.

Subsystems (reactions, genes):
- Transport, periplasmatic: 225, 0
- Fatty acid synthesis: 157, 88
- Glycerophospholipid metabolism: 120, 18
- Exchange/demand reaction: 119, 109
- Nucleotide interconversion: 38, 64
- Valine, leucine, and isoleucine metabolism: 35, 63
- Cell wall biosynthesis: 33, 24
- Vitamin B12 metabolism: 30, 22
- Lipopolysaccharide biosynthesis: 30, 11
- Pentose phosphate pathway: 28, 40
- Glycolysis/gluconeogenesis: 27, 42
- Arginine and proline metabolism: 26, 37
- Reactions with no subsystem: 25, 24
- Methionine and cysteine metabolism: 22, 26
- Ubiquinone and other terpenoid-quinone biosynthesis: 20, 7
- Glyoxylate and dicarboxylate metabolism: 20, 26
- Glycine, serine, alanine, and threonine metabolism: 20, 32
- Folate metabolism: 20, 17
- Citric acid cycle: 19, 23
- Peptide metabolism: 18, 3
- Pyruvate metabolism: 17, 30
- Histidine metabolism: 17, 25
- Terpenoid backbone biosynthesis: 17, 10
- Phenylalanine metabolism: 15, 16
- NAD metabolism: 14, 14
- Starch and sucrose metabolism: 13, 10
- Vitamin B6 metabolism: 12, 10
- Tyrosine metabolism: 11, 17
- Tryptophan metabolism: 11, 20
- Purine synthesis: 11, 14
- Butanoate metabolism: 10, 34
- Aminosugar metabolism: 10, 24
- Alanine and aspartate metabolism: 10, 19
- Vitamin B2 metabolism: 10, 8
- Pentose and glucuronate interconversions: 9, 9
- Fatty acid oxidation: 9, 19
- CoA synthesis: 9, 13
- Thiamine metabolism: 9, 12
- Fructose and mannose metabolism: 9, 12
- Glutathione metabolism: 8, 12
- Propanoate metabolism: 8, 44
- Pyrimidine synthesis: 8, 13
- Heme synthesis: 8, 8
- Pyrimidine catabolism: 8, 9
- Lysine metabolism: 8, 9
- Urea cycle: 7, 8
- Glutamate metabolism: 7, 14
- Biotin metabolism: 7, 10
- Sulfur metabolism: 7, 19
- Benzoate degradation: 6, 15
- Nitrogen metabolism: 6, 6
- Ascorbate and aldarate metabolism: 5, 4
- Purine catabolism: 5, 13
- Beta-alanine metabolism: 5, 7
- Inositol phosphate metabolism: 5, 4
- Unassigned: 5, 6
- Galactose metabolism: 4, 14
- Naphthalene degradation: 4, 2
- Nucleotide salvage pathway: 3, 4
- Cholesterol metabolism: 3, 4
- Others: 3, 5
- Polycyclic aromatic hydrocarbon degradation: 2, 1
- Aminobenzoate degradation: 2, 5
- Transport, extracellular: 2, 2
- Nucleotide sugar metabolism: 2, 3
- Tetrahydrobiopterin metabolism: 2, 3
- Drug metabolism: 2, 0
- ROS detoxification: 2, 4
- Carbon fixation pathways in prokaryotes: 1, 22
- tRNA Charging: 1, 1
- Miscellaneous: 1, 3
- Biosynthesis of siderophore group nonribosomal peptides: 1, 3
- Oxidative phosphorylation: 1, 1
- Carbon fixation in photosynthetic organisms: 1, 2